One subsystem of Lactobacillus plantarum strain JSA22 (Tjmoutinho/Lactobacillus), a genome-scale metabolic model of Lactiplantibacillus plantarum: 3 reactions and 2 genes.
The model file names no subsystems; reactions are grouped by the subsystem or pathway that their identifiers have in BiGG, VMH, KEGG or MetaCyc, so a group may be only a fragment of its pathway.

reaction | equation | compartment | EC | gene rule | PMID
rxn03366 | H2O + NADP + 5-(2'-Formylethyl)-4,6-dihydroxypicolinate ⇌ NADPH + 2 H+ + 5-(2'-Carboxyethyl)-4,6-dihydroxypicolinate | cytosol | 1.2.1.- | 1590_._306_._peg_._2360 | -
rxn03365 | H2O + NAD + 5-(2'-Formylethyl)-4,6-dihydroxypicolinate ⇌ NADH + 2 H+ + 5-(2'-Carboxyethyl)-4,6-dihydroxypicolinate | cytosol | 1.2.1.- | 1590_._306_._peg_._2360 | -
Indole-3-acetamide amidohydrolase | H2O + Indole-3-acetamide → NH3 + Indoleacetate | cytosol | 3.5.1.4 | 1590_._306_._peg_._400 | -

Subsystem: Tryptophan metabolism